One subsystem of Bacteroides_carvme_arul (Aruldoss-Immanuel/Community_model), a genome-scale metabolic model of an organism or community that the file does not name: 15 reactions and 15 genes.
The model file names no subsystems; reactions are grouped by the subsystem or pathway that their identifiers have in BiGG, VMH, KEGG or MetaCyc, so a group may be only a fragment of its pathway.

reaction | equation | compartment | EC | gene rule | PMID
Aspartate kinase | L-Aspartate + ATP <-> 4-Phospho-L-aspartate + ADP | cytosol | 2.7.2.4 | QMW84855_1 or QMW88368_1 | -
Aspartate-semialdehyde dehydrogenase | L-Aspartate 4-semialdehyde + Nicotinamide adenine dinucleotide phosphate + Phosphate <-> 4-Phospho-L-aspartate + H+ + Nicotinamide adenine dinucleotide phosphate - reduced | cytosol | 1.2.1.11 | QMW86010_1 | -
L-allo-threonine dehydrogenase | L-Allo-threonine + Nicotinamide adenine dinucleotide phosphate <-> L-2-Amino-3-oxobutanoate + H+ + Nicotinamide adenine dinucleotide phosphate - reduced | cytosol | 1.1.1.381 | QMW87461_1 | -
Homoserine dehydrogenase (NADPH) | L-Homoserine + Nicotinamide adenine dinucleotide phosphate <-> L-Aspartate 4-semialdehyde + H+ + Nicotinamide adenine dinucleotide phosphate - reduced | cytosol | 1.1.1.3 | QMW84855_1 | -
Dihydrodipicolinate synthase | L-Aspartate 4-semialdehyde + Pyruvate -> 2,3-Dihydrodipicolinate + 2 H2O + H+ | cytosol | - | QMW85252_1 or QMW87919_1 | -
Dihydrodipicolinate reductase (NADPH) | 2,3-Dihydrodipicolinate + H+ + Nicotinamide adenine dinucleotide phosphate - reduced -> Nicotinamide adenine dinucleotide phosphate + 2,3,4,5-Tetrahydrodipicolinate | cytosol | 1.3.1.26 | QMW85719_1 | -
Tetrahydrodipicolinate succinylase | H2O + Succinyl-CoA + 2,3,4,5-Tetrahydrodipicolinate -> Coenzyme A + N-Succinyl-2-L-amino-6-oxoheptanedioate | cytosol | 2.3.1.117 | QMW87568_1 | -
Succinyldiaminopimelate transaminase | 2-Oxoglutarate + N-Succinyl-LL-2,6-diaminoheptanedioate <-> L-Glutamate + N-Succinyl-2-L-amino-6-oxoheptanedioate | cytosol | 2.6.1.17 | QMW86297_1 | -
Succinyl-diaminopimelate desuccinylase | H2O + N-Succinyl-LL-2,6-diaminoheptanedioate -> LL-2,6-Diaminoheptanedioate + Succinate | cytosol | 3.5.1.18 | - | -
Diaminopimelate epimerase | LL-2,6-Diaminoheptanedioate <-> Meso-2,6-Diaminoheptanedioate | cytosol | 5.1.1.7 | QMW87594_1 | -
Diaminopimelate decarboxylase | Meso-2,6-Diaminoheptanedioate + H+ -> CO2 + L-Lysine | cytosol | 4.1.1.20 | QMW88367_1 | -
Lysine 2,3-aminomutase | L-Lysine <-> (3S)-3,6-Diaminohexanoate | cytosol | 5.4.3.2 | QMW86804_1 | -
L-allo-Threonine Aldolase | L-Allo-threonine -> Acetaldehyde + Glycine | cytosol | - | QMW87774_1 or QMW88776_1 | -
Threonine synthase | H2O + O-Phospho-L-homoserine -> Phosphate + L-Threonine | cytosol | 4.2.3.1 | QMW84853_1 | -
Threonine aldolase | L-Threonine -> Acetaldehyde + Glycine | cytosol | 4.1.2.48, 4.1.2.5 | QMW87774_1 or QMW88776_1 | -

Genes: QMW86010_1, QMW84855_1, QMW88368_1, QMW87461_1, QMW88367_1, QMW87594_1, QMW85719_1, QMW85252_1, QMW87919_1, QMW86804_1, QMW86297_1, QMW87568_1, QMW87774_1, QMW88776_1, QMW84853_1

Subsystem: Threonine and Lysine Metabolism